Arginine and proline metabolism in Enterococcus faecalis HH22
Subsystem of AGORA2 Enterococcus faecalis HH22, a genome-scale metabolic model of Enterococcus faecalis HH22, version 2.01. It holds 14 reactions and 19 genes.

1. 5-deoxyadenosine nuclosidase (5DOAN)
   5-Deoxyadenosine + H2O -> 5-deoxyribose + Adenine  (cytosol)

2. Adenosylmethionine Decarboxylase (ADMDC), EC 4.1.1.50
   S-Adenosyl-L-methionine + H+ -> S-Adenosylmethioninamine + CO2  (cytosol)

3. Agmantine deiminase (AGMD), EC 3.5.3.12
   agmatinium(2+) + H2O -> N-Carbamoylputrescine + Ammonium  (cytosol)
   Genes: UKU_RS09680

4. Arginine deiminase (ARGDA), EC 3.5.3.6
   L-arginine + H2O -> L-citrulline + Ammonium  (cytosol)
   Genes: UKU_RS04510

5. Carbamate kinase (CBMKr), EC 2.7.2.2
   ATP + CO2 + Ammonium <-> ADP + Carbamoyl phosphate + 2 H+  (cytosol)
   Genes: UKU_RS17860 or UKU_RS04520 or UKU_RS09685 or UKU_RS07890

6. L-Erythro-4-Hydroxyglutamate:2-Oxoglutarate Aminotransferase (EHGLAT), EC 2.6.1.1
   2-Oxoglutarate + erythro-4-hydroxy-L-glutamate(1-) -> 4-hydroxy-2-oxoglutarate(2-) + L-glutamate  (cytosol)
   Genes: UKU_RS04575 or UKU_RS17060 or UKU_RS10395

7. 2-dehydro-3-deoxy-phosphogluconate aldolase (DDPGA), EC 4.1.2.14
   4-hydroxy-2-oxoglutarate(2-) <-> glyoxylate + Pyruvate  (cytosol)
   Genes: (UKU_RS16800 or UKU_RS08065 or UKU_RS06270) and (UKU_RS06270 or UKU_RS08065 or UKU_RS16800)

8. glutamate 5-kinase (GLU5K), EC 2.7.2.11
   ATP + L-glutamate -> ADP + L-Glutamate 5-phosphate  (cytosol)
   Genes: 491075.3.2339.peg or 491075.3.2340.peg

9. Glutamate-5-semialdehyde dehydrogenase, reversible (G5SDr), EC 1.2.1.41
   L-Glutamate 5-phosphate + H+ + NADPH <-> L-Glutamate 5-semialdehyde + NADP+ + phosphate  (cytosol)
   Genes: 491075.3.2338.peg

10. ornithine transacetylase (ORNTAC), EC 2.3.1.35
   N(2)-acetyl-L-ornithine + L-glutamate <-> N-acetyl-L-glutamate(2-) + Ornithine  (cytosol)
   Genes: 491075.3.1258_17.peg

11. ornithine transaminase (ORNTA), EC 2.6.1.13
   2-Oxoglutarate + Ornithine -> L-Glutamate 5-semialdehyde + L-glutamate  (cytosol)

12. methylthioadenosine nucleosidase (MTAN), EC 3.2.2.16
   5-Methylthioadenosine + H2O -> 5-Methylthio-D-ribose + Adenine  (cytosol)
   Genes: UKU_RS18415 and UKU_RS18415

13. L-ProlineNADP+ 5-oxidoreductase (P5CRyr), EC 1.5.1.2
   NADP+ + L-proline <-> 1-Pyrroline-5-carboxylate + 2 H+ + NADPH  (cytosol)
   Genes: UKU_RS17290 or UKU_RS10735

14. L-ProlineNAD+ 5-Oxidoreductase (PRO1x), EC 1.5.1.2, 1.5.99.8
   NAD+ + L-proline -> 1-Pyrroline-5-carboxylate + 2 H+ + NADH  (cytosol)
   Genes: UKU_RS17290 or UKU_RS10735

Genes: UKU_RS09680, UKU_RS04510, UKU_RS17860, UKU_RS04520, UKU_RS09685, UKU_RS07890, UKU_RS16800, UKU_RS08065, UKU_RS06270, UKU_RS04575, UKU_RS17060, UKU_RS10395, 491075.3.2338.peg, 491075.3.2339.peg, 491075.3.2340.peg, UKU_RS18415, 491075.3.1258_17.peg, UKU_RS17290, UKU_RS10735